Nicotinate and nicotinamide metabolism - Methanosarcina sp. 795
KEGG pathway metw00760
Organism: Methanosarcina sp. 795 (Prokaryotes > Archaea > Methanobacteriota > Methanosarcina)
Projected from a reference pathway through KEGG orthologs, so not all of it need apply to this organism.
Only part of this genome's gene assignments is listed here.
Class: Metabolism > Metabolism of cofactors and vitamins

Reactions:
* Quinolinate => Nicotinate D-ribonucleotide. Nicotinate D-ribonucleotide + Diphosphate + CO2 <=> Quinolinate + 5-Phospho-alpha-D-ribose 1-diphosphate (R03348, EC 2.4.2.19). Catalysed by nicotinate-nucleotide pyrophosphorylase (carboxylating): AAY43_00500, AAY43_02775.
* Deamino-NAD+ => NAD+. ATP + Deamino-NAD+ + Ammonia <=> AMP + Diphosphate + NAD+ (R00189, EC 6.3.1.5). Catalysed by NAD+ synthase: AAY43_06195, AAY43_07720.
